Novobiocin biosynthesis - Burkholderia sp. FERM BP-3421
KEGG pathway burf00401
Organism: Burkholderia sp. FERM BP-3421 (Prokaryotes > Bacteria > Betaproteobacteria > Burkholderia)
The steps and any description are KEGG's general ones. This genome's genes are matched to them by orthology.
Only part of this genome's gene assignments is listed here.
Class: Metabolism > Biosynthesis of other secondary metabolites

## Reactions
L-Tyrosine <=> 3-(4-Hydroxyphenyl)pyruvate. L-Tyrosine + 2-Oxoglutarate <=> 3-(4-Hydroxyphenyl)pyruvate + L-Glutamate (R00734, EC 2.6.1.57). Catalysed by aromatic-amino-acid transaminase: Bsp3421_001834, Bsp3421_003019.
